Enterobacter-Hormaechei (paromita98/RECONSTRUCTION-OF-GENOME-SCALE-METABOLIC-MODEL): octanoyl-[acyl-carrier protein] biosynthesis (mitochondria, yeast)
Organism: Enterobacter hormaechei
47 reactions and 9 genes.

1. (3R)-3-Hydroxybutanoyl-[acyl-carrier-protein] hydro-lyase, EC 4.2.1.59, 4.2.1.58, 4.2.1.60, 4.2.1.61
   (R)-3-Hydroxybutanoyl-[acyl-carrier protein] → H2O + But-2-enoyl-[acyl-carrier protein]  (cytosol)
   Genes: NZ_CP035385_1_1605070_1604555 or NZ_CP035385_1_828106_828558

2. 3-hydroxyacyl-[acyl-carrier-protein] dehydratase (n-C4:0), EC 4.2.1.59, 4.2.1.58, 4.2.1.60, 4.2.1.61
   (R)-3-Hydroxyacyl-[acyl-carrier protein] ⇌ H2O + But-2-enoyl-[acyl-carrier protein]  (cytosol)
   Genes: NZ_CP035385_1_1605070_1604555 or NZ_CP035385_1_828106_828558

3. (3R)-3-Hydroxybutanoyl-[acyl-carrier-protein] hydro-lyase, EC 4.2.1.59, 4.2.1.58, 4.2.1.60, 4.2.1.61
   D-3-Hydroxyhexanoyl-[acp] ⇌ H2O + (2E)-Hexenoyl-[acp]  (cytosol)
   Genes: NZ_CP035385_1_1605070_1604555 or NZ_CP035385_1_2785004_2783322 or NZ_CP035385_1_828106_828558

4. Hexanoyl-[acyl-carrier protein]:oxoacyl- and enoyl-reducing and thioester-hydrolysing), EC 2.3.1.86, 2.3.1.85
   H+ + NADPH + (2E)-Hexenoyl-[acp] → NADP + Hexanoyl-ACP  (cytosol)
   Genes: NZ_CP035385_1_2596320_2597096 or NZ_CP035385_1_2785004_2783322

5. hexanoyl-[acyl-carrier protein]:malonyl-[acyl-carrier-protein] C-acyltransferase (decarboxylating), EC 2.3.1.179, 2.3.1.41
   H+ + Hexanoyl-ACP + Malonyl-acyl-carrierprotein- → CO2 + 3-oxooctanoyl-acp + ACP  (cytosol)
   Genes: NZ_CP035385_1_1709717_1710667 or NZ_CP035385_1_1712845_1714083 or NZ_CP035385_1_2785004_2783322 or NZ_CP035385_1_3328157_3326952 or NZ_CP035385_1_4512008_4513222

6. (3R)-3-Hydroxyoctanoyl-[acyl-carrier-protein]:NADP+ oxidoreductase, EC 1.1.1.100
   NADP + (R)-3-Hydroxyoctanoyl-[acyl-carrier protein] ⇌ H+ + NADPH + 3-oxooctanoyl-acp  (cytosol)
   Genes: NZ_CP035385_1_1711628_1712359 or NZ_CP035385_1_2785004_2783322

7. (3R)-3-Hydroxypalmitoyl-[acyl-carrier-protein] hydro-lyase, EC 4.2.1.59, 4.2.1.58, 4.2.1.60, 4.2.1.61
   R-3-hydroxypalmitoyl-acyl-carrierprotein- ⇌ H2O + (2E)-Hexadecenoyl-[acp]  (cytosol)
   Genes: NZ_CP035385_1_1605070_1604555 or NZ_CP035385_1_2785004_2783322 or NZ_CP035385_1_828106_828558

8. trans hexadecenoyl-[acp] reductase (NADPH, B-specific), EC 1.3.1.39, 1.3.1.10
   H+ + NADPH + (2E)-Hexadecenoyl-[acp] ⇌ NADP + Palmitoyl-ACP  (cytosol)
   Genes: NZ_CP035385_1_2596320_2597096

9. 3-oxoacyl-[acyl-carrier-protein] synthase (n-C18:0), EC 2.3.1.179, 2.3.1.41
   H+ + Malonyl-acyl-carrierprotein- + Palmitoyl-ACP → CO2 + ACP + 3-Oxooctadecanoyl-[acyl-carrier protein]  (cytosol)
   Genes: NZ_CP035385_1_1712845_1714083 or NZ_CP035385_1_3328157_3326952 or NZ_CP035385_1_4512008_4513222

10. 3-oxoacyl-[acyl-carrier-protein] reductase (n-C18:0), EC 1.1.1.100
   H+ + NADPH + 3-Oxooctadecanoyl-[acyl-carrier protein] ⇌ NADP + R-3-Hydroxyoctadecanoyl-acyl-carrierprotein-  (cytosol)
   Genes: NZ_CP035385_1_1711628_1712359

11. 3-hydroxyacyl-[acyl-carrier-protein] dehydratase (n-C18:0), EC 4.2.1.59, 4.2.1.58, 4.2.1.60, 4.2.1.61
   R-3-Hydroxyoctadecanoyl-acyl-carrierprotein- → H2O + trans-octadec-2-enoyl-[acyl-carrier protein]  (cytosol)
   Genes: NZ_CP035385_1_1605070_1604555 or NZ_CP035385_1_828106_828558

12. (3R)-3-Hydroxybutanoyl-[acyl-carrier-protein] hydro-lyase, EC 4.2.1.59, 4.2.1.58, 4.2.1.60, 4.2.1.61
   (R)-3-Hydroxyoctanoyl-[acyl-carrier protein] → H2O + (2E)-Octenoyl-[acp]  (cytosol)
   Genes: NZ_CP035385_1_1605070_1604555 or NZ_CP035385_1_2785004_2783322 or NZ_CP035385_1_828106_828558

13. Octanoyl-[acyl-carrier protein]:malonyl-CoA C-acyltransferase(decarboxylating, oxoacyl- and enoyl-reducing and thioester-hydrolysing), EC 2.3.1.86, 2.3.1.85
   H+ + NADPH + (2E)-Octenoyl-[acp] → NADP + Octanoyl-ACP  (cytosol)
   Genes: NZ_CP035385_1_2596320_2597096 or NZ_CP035385_1_2785004_2783322

14. Octanoyl-[acyl-carrier protein]:malonyl-[acyl-carrier-protein] C-acyltransferase (decarboxylating), EC 2.3.1.179, 2.3.1.41
   H+ + Octanoyl-ACP + Malonyl-acyl-carrierprotein- → CO2 + 3-oxodecanoyl-acp + ACP  (cytosol)
   Genes: NZ_CP035385_1_1709717_1710667 or NZ_CP035385_1_1712845_1714083 or NZ_CP035385_1_2785004_2783322 or NZ_CP035385_1_3328157_3326952 or NZ_CP035385_1_4512008_4513222

15. (3R)-3-Hydroxydecanoyl-[acyl-carrier-protein]:NADP+ oxidoreductase, EC 1.1.1.100
   H+ + NADPH + 3-oxodecanoyl-acp → NADP + (R)-3-Hydroxydecanoyl-[acyl-carrier protein]  (cytosol)
   Genes: NZ_CP035385_1_1711628_1712359 or NZ_CP035385_1_2785004_2783322

16. (3R)-3-Hydroxybutanoyl-[acyl-carrier-protein] hydro-lyase, EC 4.2.1.59, 4.2.1.58, 4.2.1.60, 4.2.1.61
   (R)-3-Hydroxydecanoyl-[acyl-carrier protein] ⇌ H2O + (2E)-Decenoyl-[acp]  (cytosol)
   Genes: NZ_CP035385_1_1605070_1604555 or NZ_CP035385_1_2785004_2783322 or NZ_CP035385_1_828106_828558

17. (3R)-3-Hydroxypalmitoyl-[acyl-carrier-protein] hydro-lyase, EC 4.2.1.59, 4.2.1.58, 4.2.1.60, 4.2.1.61
   HMA ⇌ H2O + (2E)-Tetradecenoyl-[acp]  (cytosol)
   Genes: NZ_CP035385_1_1605070_1604555 or NZ_CP035385_1_2785004_2783322 or NZ_CP035385_1_828106_828558

18. (3R)-3-Hydroxypalmitoyl-[acyl-carrier-protein]:NADP+ oxidoreductase, EC 1.1.1.100
   NADP + R-3-hydroxypalmitoyl-acyl-carrierprotein- ⇌ H+ + NADPH + 3-oxohexadecanoyl-acp  (cytosol)
   Genes: NZ_CP035385_1_1711628_1712359 or NZ_CP035385_1_2785004_2783322

19. (3R)-3-Hydroxyhexanoyl-[acyl-carrier-protein]:NADP+ oxidoreductase, EC 1.1.1.100
   NADP + D-3-Hydroxyhexanoyl-[acp] ⇌ H+ + NADPH + 3-Oxohexanoyl-[acp]  (cytosol)
   Genes: NZ_CP035385_1_1711628_1712359 or NZ_CP035385_1_2785004_2783322

20. (3R)-3-Hydroxybutanoyl-[acyl-carrier protein]:NADP+ oxidoreductase, EC 1.1.1.100
   NADP + (R)-3-Hydroxybutanoyl-[acyl-carrier protein] ⇌ H+ + NADPH + Acetoacetyl-ACP  (cytosol)
   Genes: NZ_CP035385_1_1711628_1712359 or NZ_CP035385_1_2785004_2783322

21. (3R)-3-Hydroxydodecanoyl-[acyl-carrier-protein]:NADP+ oxidoreductase, EC 1.1.1.100
   NADP + D-3-Hydroxydodecanoyl-[acp] ⇌ H+ + NADPH + 3-oxododecanoyl-acp  (cytosol)
   Genes: NZ_CP035385_1_1711628_1712359 or NZ_CP035385_1_2785004_2783322

22. (3R)-3-Hydroxytetradecanoyl-[acyl-carrier-protein]:NADP+ oxidoreductase, EC 1.1.1.100
   NADP + HMA ⇌ H+ + NADPH + 3-oxotetradecanoyl-acp  (cytosol)
   Genes: NZ_CP035385_1_1711628_1712359 or NZ_CP035385_1_2785004_2783322

23. Tetradecanoyl-[acyl-carrier protein]:malonyl-[acyl-carrier-protein] C-acyltransferase (decarboxylating), EC 2.3.1.179, 2.3.1.41
   H+ + Myristoyl-ACP + Malonyl-acyl-carrierprotein- → CO2 + 3-oxohexadecanoyl-acp + ACP  (cytosol)
   Genes: NZ_CP035385_1_1709717_1710667 or NZ_CP035385_1_1712845_1714083 or NZ_CP035385_1_2785004_2783322 or NZ_CP035385_1_3328157_3326952 or NZ_CP035385_1_4512008_4513222

24. butyryl-[acyl-carrier protein]:malonyl-[acyl-carrier-protein] C-acyltransferase (decarboxylating), EC 2.3.1.179, 2.3.1.41
   H+ + Butyryl-ACP + Malonyl-acyl-carrierprotein- → CO2 + 3-Oxohexanoyl-[acp] + ACP  (cytosol)
   Genes: NZ_CP035385_1_1709717_1710667 or NZ_CP035385_1_1712845_1714083 or NZ_CP035385_1_2785004_2783322 or NZ_CP035385_1_3328157_3326952 or NZ_CP035385_1_4512008_4513222

25. Acyl-[acyl-carrier-protein]:malonyl-[acyl-carrier-protein] C-acyltransferase (decarboxylating), EC 2.3.1.179, 2.3.1.41
   H+ + Malonyl-acyl-carrierprotein- + Acetyl-ACP → CO2 + Acetoacetyl-ACP + ACP  (cytosol)
   Genes: NZ_CP035385_1_1709717_1710667 or NZ_CP035385_1_1712845_1714083 or NZ_CP035385_1_2785004_2783322 or NZ_CP035385_1_3328157_3326952 or NZ_CP035385_1_4512008_4513222

26. Decanoyl-[acyl-carrier protein]:malonyl-[acyl-carrier-protein] C-acyltransferase (decarboxylating), EC 2.3.1.179, 2.3.1.41
   H+ + Decanoyl-ACP + Malonyl-acyl-carrierprotein- → CO2 + 3-oxododecanoyl-acp + ACP  (cytosol)
   Genes: NZ_CP035385_1_1709717_1710667 or NZ_CP035385_1_1712845_1714083 or NZ_CP035385_1_2785004_2783322 or NZ_CP035385_1_3328157_3326952 or NZ_CP035385_1_4512008_4513222

27. Dodecanoyl-[acyl-carrier protein]: malonyl-CoA C-acyltransferase(decarboxylating, oxoacyl- and enoyl-reducing and thioester-hydrolysing), EC 2.3.1.86, 2.3.1.85
   H+ + NADPH + (2E)-Dodecenoyl-[acp] → NADP + Dodecanoyl-ACP  (cytosol)
   Genes: NZ_CP035385_1_2596320_2597096 or NZ_CP035385_1_2785004_2783322

28. dodecanoyl-[acyl-carrier-protein]:malonyl-[acyl-carrier-protein] C-acyltransferase (decarboxylating), EC 2.3.1.179, 2.3.1.41
   H+ + Dodecanoyl-ACP + Malonyl-acyl-carrierprotein- → CO2 + 3-oxotetradecanoyl-acp + ACP  (cytosol)
   Genes: NZ_CP035385_1_1709717_1710667 or NZ_CP035385_1_1712845_1714083 or NZ_CP035385_1_2785004_2783322 or NZ_CP035385_1_3328157_3326952 or NZ_CP035385_1_4512008_4513222

29. Acyl-[acyl-carrier protein]:NADP+ oxidoreductase (A-specific), EC 1.3.1.39, 1.3.1.10
   H+ + NADPH + trans-2,3-Dehydroacyl-[acyl-carrier protein] → NADP + Acyl-[acyl-carrier protein]  (cytosol)
   Genes: NZ_CP035385_1_2596320_2597096

30. (3R)-3-Hydroxypalmitoyl-[acyl-carrier protein] hydro-lyase, EC 4.2.1.59, 4.2.1.58, 4.2.1.60, 4.2.1.61
   R-3-hydroxypalmitoyl-acyl-carrierprotein- ⇌ H2O + 2-Hexadecenoyl-[acyl-carrier protein]  (cytosol)
   Genes: NZ_CP035385_1_1605070_1604555 or NZ_CP035385_1_828106_828558

31. 3-oxoacyl-[acyl-carrier-protein] synthase (n-C12:1), EC 2.3.1.179, 2.3.1.41
   H+ + Malonyl-acyl-carrierprotein- + cis-dec-3-enoyl-[acyl-carrier protein] → CO2 + ACP + 3-oxo-cis-dodec-5-enoyl-[acyl-carrier protein]  (cytosol)
   Genes: NZ_CP035385_1_1712845_1714083 or NZ_CP035385_1_3328157_3326952 or NZ_CP035385_1_4512008_4513222

32. 3-oxoacyl-[acyl-carrier-protein] reductase (n-C12:1), EC 1.1.1.100
   H+ + NADPH + 3-oxo-cis-dodec-5-enoyl-[acyl-carrier protein] ⇌ NADP + (R)-3-hydroxy-cis-dodec-5-enoyl-[acyl-carrier protein]  (cytosol)
   Genes: NZ_CP035385_1_1711628_1712359

33. 3-hydroxyacyl-[acyl-carrier-protein] dehydratase (n-C12:1), EC 4.2.1.59, 4.2.1.58, 4.2.1.60, 4.2.1.61
   (R)-3-hydroxy-cis-dodec-5-enoyl-[acyl-carrier protein] → H2O + trans-3-cis-5-dodecenoyl-[acyl-carrier protein]  (cytosol)
   Genes: NZ_CP035385_1_1605070_1604555 or NZ_CP035385_1_828106_828558

34. 3-oxoacyl-[acyl-carrier-protein] synthase (n-C14:1), EC 2.3.1.179, 2.3.1.41
   H+ + Malonyl-acyl-carrierprotein- + cis-dodec-5-enoyl-[acyl-carrier protein] → CO2 + ACP + 3-oxo-cis-myristol-7-eoyl-[acyl-carrier protein]  (cytosol)
   Genes: NZ_CP035385_1_1712845_1714083 or NZ_CP035385_1_3328157_3326952 or NZ_CP035385_1_4512008_4513222

35. 3-oxoacyl-[acyl-carrier-protein] reductase (n-C14:1), EC 1.1.1.100
   H+ + NADPH + 3-oxo-cis-myristol-7-eoyl-[acyl-carrier protein] ⇌ NADP + (R)-3-hydroxy-cis-myristol-7-eoyl-[acyl-carrier protein]  (cytosol)
   Genes: NZ_CP035385_1_1711628_1712359

36. 3-hydroxyacyl-[acyl-carrier-protein] dehydratase (n-C14:1), EC 4.2.1.59, 4.2.1.58, 4.2.1.60, 4.2.1.61
   (R)-3-hydroxy-cis-myristol-7-eoyl-[acyl-carrier protein] → H2O + trans-3-cis-7-myristoleoyl-[acyl-carrier protein]  (cytosol)
   Genes: NZ_CP035385_1_1605070_1604555 or NZ_CP035385_1_828106_828558

37. 3-oxoacyl-[acyl-carrier-protein] synthase (n-C16:1), EC 2.3.1.179, 2.3.1.41
   H+ + Malonyl-acyl-carrierprotein- + Tetradecenoyl-ACP → CO2 + ACP + 3-oxo-cis-palm-9-eoyl-[acyl-carrier protein]  (cytosol)
   Genes: NZ_CP035385_1_1712845_1714083 or NZ_CP035385_1_3328157_3326952 or NZ_CP035385_1_4512008_4513222

38. 3-oxoacyl-[acyl-carrier-protein] reductase (n-C16:1), EC 1.1.1.100
   H+ + NADPH + 3-oxo-cis-palm-9-eoyl-[acyl-carrier protein] ⇌ NADP + (R)-3-hydroxy-cis-palm-9-eoyl-[acyl-carrier protein]  (cytosol)
   Genes: NZ_CP035385_1_1711628_1712359

39. 3-hydroxyacyl-[acyl-carrier-protein] dehydratase (n-C16:1), EC 4.2.1.59, 4.2.1.58, 4.2.1.60, 4.2.1.61
   (R)-3-hydroxy-cis-palm-9-eoyl-[acyl-carrier protein] → H2O + trans-3-cis-9-palmitoleoyl-[acyl-carrier protein]  (cytosol)
   Genes: NZ_CP035385_1_1605070_1604555 or NZ_CP035385_1_828106_828558

40. 3-oxoacyl-[acyl-carrier-protein] synthase (n-C18:1), EC 2.3.1.179, 2.3.1.41
   H+ + Malonyl-acyl-carrierprotein- + Hexadecenoyl-ACP → CO2 + ACP + 3-oxo-cis-vacc-11-enoyl-[acyl-carrier protein]  (cytosol)
   Genes: NZ_CP035385_1_1712845_1714083 or NZ_CP035385_1_3328157_3326952 or NZ_CP035385_1_4512008_4513222

41. 3-oxoacyl-[acyl-carrier-protein] reductase (n-C18:1), EC 1.1.1.100
   H+ + NADPH + 3-oxo-cis-vacc-11-enoyl-[acyl-carrier protein] ⇌ NADP + (R)-3-hydroxy-cis-vacc-11-enoyl-[acyl-carrier protein]  (cytosol)
   Genes: NZ_CP035385_1_1711628_1712359

42. 3-hydroxyacyl-[acyl-carrier-protein] dehydratase (n-C18:1), EC 4.2.1.59, 4.2.1.58, 4.2.1.60, 4.2.1.61
   (R)-3-hydroxy-cis-vacc-11-enoyl-[acyl-carrier protein] → H2O + trans-3-cis-11-vacceoyl-[acyl-carrier protein]  (cytosol)
   Genes: NZ_CP035385_1_1605070_1604555 or NZ_CP035385_1_828106_828558

43. b-ketoacyl synthetase (Iso-C14:0), EC 2.3.1.179, 2.3.1.41
   12 H+ + 8 NADPH + 4 Malonyl-acyl-carrierprotein- + Iso-C6:0 ACP → 4 H2O + 4 CO2 + 8 NADP + 4 ACP + Iso-C14:0 ACP  (cytosol)
   Genes: NZ_CP035385_1_1712845_1714083 or NZ_CP035385_1_3328157_3326952 or NZ_CP035385_1_4512008_4513222

44. b-ketoacyl synthetase (Iso-C15:0), EC 2.3.1.179, 2.3.1.41
   12 H+ + 8 NADPH + 4 Malonyl-acyl-carrierprotein- + Iso-C7:0 ACP → 4 H2O + 4 CO2 + 8 NADP + 4 ACP + iso-C15:0 ACP  (cytosol)
   Genes: NZ_CP035385_1_1712845_1714083 or NZ_CP035385_1_3328157_3326952 or NZ_CP035385_1_4512008_4513222

45. b-ketoacyl synthetase (C15:0), EC 2.3.1.179, 2.3.1.41
   15 H+ + 10 NADPH + 5 Malonyl-acyl-carrierprotein- + Fatty Acid (n-C5:0 ACP) → 5 H2O + 5 CO2 + 10 NADP + 5 ACP + pentadecanoyl-ACP (n-C15:0ACP)  (cytosol)
   Genes: NZ_CP035385_1_1712845_1714083 or NZ_CP035385_1_3328157_3326952 or NZ_CP035385_1_4512008_4513222

46. b-ketoacyl synthetase (Iso-C16:0), EC 2.3.1.179, 2.3.1.41
   15 H+ + 10 NADPH + 5 Malonyl-acyl-carrierprotein- + Iso-C6:0 ACP → 5 H2O + 5 CO2 + 10 NADP + 5 ACP + Iso-C16:0 ACP  (cytosol)
   Genes: NZ_CP035385_1_1712845_1714083 or NZ_CP035385_1_3328157_3326952 or NZ_CP035385_1_4512008_4513222

47. b-ketoacyl synthetase (C17:0), EC 2.3.1.179, 2.3.1.41
   18 H+ + 12 NADPH + 6 Malonyl-acyl-carrierprotein- + Fatty Acid (n-C5:0 ACP) → 6 H2O + 6 CO2 + 12 NADP + 6 ACP + heptadecanoyl-ACP (n-C17:0ACP)  (cytosol)
   Genes: NZ_CP035385_1_1712845_1714083 or NZ_CP035385_1_3328157_3326952 or NZ_CP035385_1_4512008_4513222